A KEGG organism pathway
Organism: Candidatus Liberibacter asiaticus psy62 (Prokaryotes > Bacteria > Alphaproteobacteria > Liberibacter) (part 2 of 3)
Derived from the reference map by orthology, which does not show that the pathway is active here.

Reaction sequence 17 (genes listed for only part of it):
3) From the substrate of step 1: Acetyl-CoA <=> Acetyl-[acyl-carrier protein]. Reaction R01624. No gene is listed for this step.
4) Acetyl-[acyl-carrier protein] + Malonyl-[acyl-carrier protein] <=> Acetoacetyl-[acp]. Reaction R04355 (fabB, CLIBASIA_02100), as in step 1 of reaction sequence 1.
  Alternative to steps 3-4: Acetyl-CoA + Malonyl-[acyl-carrier protein] <=> Acetoacetyl-[acp]. Acetyl-CoA + Malonyl-[acyl-carrier protein] <=> Acetoacetyl-[acp] + CoA + CO2 (R10707, EC 2.3.1.180). Catalysed by 3-oxoacyl-[acyl-carrier-protein] synthase III: CLIBASIA_01880, fabH (CLIBASIA_01920).

Reaction sequence 18:
1) D-Glucose 1-phosphate <=> dTDP-glucose. dTTP + D-Glucose 1-phosphate <=> Diphosphate + dTDP-glucose (R02328, EC 2.7.7.24). Catalysed by glucose-1-phosphate thymidylyltransferase: rfbA (CLIBASIA_04105).
2) dTDP-glucose <=> dTDP-4-oxo-6-deoxy-D-glucose. dTDP-glucose <=> dTDP-4-oxo-6-deoxy-D-glucose + H2O (R06513, EC 4.2.1.46). Catalysed by dTDP-glucose 4,6-dehydratase: rfbB (CLIBASIA_04095).
3) dTDP-4-oxo-6-deoxy-D-glucose <=> dTDP-4-dehydro-beta-L-rhamnose (R06514, EC 5.1.3.13). Catalysed by dTDP-4-dehydrorhamnose 3,5-epimerase: rfbC (CLIBASIA_04090).
4) dTDP-4-dehydro-beta-L-rhamnose <=> dTDP-L-rhamnose. dTDP-L-rhamnose + NADP+ <=> dTDP-4-dehydro-beta-L-rhamnose + NADPH + H+ (R02777, EC 1.1.1.133). Catalysed by dTDP-4-dehydrorhamnose reductase: rfbD (CLIBASIA_04100).

Reaction sequence 19:
1) Octanoyl-[acp] <=> [Lipoyl-carrier protein E2]-N6-octanoyl-L-lysine. Octanoyl-[acp] + Lipoyl-carrier protein E2 <=> [Lipoyl-carrier protein E2]-N6-octanoyl-L-lysine + Acyl-carrier protein (R12427, EC 2.3.1.181). Catalysed by lipoyl(octanoyl) transferase: lipB (CLIBASIA_00300).
2) [Lipoyl-carrier protein E2]-N6-octanoyl-L-lysine <=> Enzyme N6-(dihydrolipoyl)lysine. [Lipoyl-carrier protein E2]-N6-octanoyl-L-lysine + [Fe-S] cluster scaffold protein carrying a [4Fe-4S]2+ cluster + 2 S-Adenosyl-L-methionine + 2 Reduced [2Fe-2S] ferredoxin + 8 H+ <=> Enzyme N6-(dihydrolipoyl)lysine + [Fe-S] cluster scaffold protein + 2 Hydrogen sulfide + 4 Fe2+ + 2 L-Methionine + 2 5'-Deoxyadenosine + 2 Oxidized [2Fe-2S] ferredoxin (R12423, EC 2.8.1.8). Catalysed by lipoyl synthase: CLIBASIA_02815.
3) From the substrate of step 1: Octanoyl-[acp] <=> [Glycine cleavage system H]-N6-octanoyl-L-lysine. Octanoyl-[acp] + Glycine cleavage system H <=> [Glycine cleavage system H]-N6-octanoyl-L-lysine + Acyl-carrier protein (R12428, EC 2.3.1.181). Catalysed by lipoyl(octanoyl) transferase: lipB.
4) [Glycine cleavage system H]-N6-octanoyl-L-lysine <=> Dihydrolipoylprotein. [Glycine cleavage system H]-N6-octanoyl-L-lysine + [Fe-S] cluster scaffold protein carrying a [4Fe-4S]2+ cluster + 2 S-Adenosyl-L-methionine + 2 Reduced [2Fe-2S] ferredoxin + 8 H+ <=> Dihydrolipoylprotein + [Fe-S] cluster scaffold protein + 2 Hydrogen sulfide + 4 Fe2+ + 2 L-Methionine + 2 5'-Deoxyadenosine + 2 Oxidized [2Fe-2S] ferredoxin (R12424, EC 2.8.1.8). Catalysed by lipoyl synthase: CLIBASIA_02815.

Reaction sequence 20:
1) 3-Phospho-D-glycerate <=> 3-Phosphonooxypyruvate. 3-Phospho-D-glycerate + NAD+ <=> 3-Phosphonooxypyruvate + NADH + H+ (R01513, EC 1.1.1.95). Catalysed by D-3-phosphoglycerate dehydrogenase / 2-oxoglutarate reductase: CLIBASIA_00175.
2) 3-Phosphonooxypyruvate <=> O-Phospho-L-serine. O-Phospho-L-serine + 2-Oxoglutarate <=> 3-Phosphonooxypyruvate + L-Glutamate (R04173, EC 2.6.1.52). Catalysed by phosphoserine aminotransferase: CLIBASIA_00180.
3) O-Phospho-L-serine <=> L-Serine. O-Phospho-L-serine + H2O <=> L-Serine + Orthophosphate (R00582, EC 3.1.3.3). Catalysed by phosphoserine phosphatase: CLIBASIA_04295.

Reaction sequence 21:
1) alpha-D-Glucose <=> alpha-D-Glucose 6-phosphate. ATP + alpha-D-Glucose <=> ADP + alpha-D-Glucose 6-phosphate (R01786, EC 2.7.1.2). Catalysed by glucokinase: glk (CLIBASIA_00825).
2) alpha-D-Glucose 6-phosphate <=> D-Glucose 1-phosphate. D-Glucose 1-phosphate <=> alpha-D-Glucose 6-phosphate (R00959, EC 5.4.2.2). Catalysed by phosphoglucomutase: CLIBASIA_05045.
3) D-Glucose 1-phosphate <=> UDP-glucose. UTP + D-Glucose 1-phosphate <=> Diphosphate + UDP-glucose (R00289, EC 2.7.7.9). Catalysed by UTP--glucose-1-phosphate uridylyltransferase: CLIBASIA_01250.

Reaction sequence 22:
1) Phosphatidate <=> CDP-diacylglycerol. CTP + Phosphatidate <=> Diphosphate + CDP-diacylglycerol (R01799, EC 2.7.7.41). Catalysed by phosphatidate cytidylyltransferase: cdsA (CLIBASIA_03325).
2) CDP-diacylglycerol <=> Phosphatidylserine. CDP-diacylglycerol + L-Serine <=> CMP + Phosphatidylserine (R01800, EC 2.7.8.8). Catalysed by CDP-diacylglycerol---serine O-phosphatidyltransferase: pssA (CLIBASIA_02325).
3) Phosphatidylserine <=> Phosphatidylethanolamine. Phosphatidylserine <=> Phosphatidylethanolamine + CO2 (R02055, EC 4.1.1.65). Catalysed by phosphatidylserine decarboxylase: psd (CLIBASIA_02320).

Reaction sequence 23:
1) Carbamoyl phosphate + L-Ornithine <=> L-Citrulline. Carbamoyl phosphate + L-Ornithine <=> Orthophosphate + L-Citrulline (R01398, EC 2.1.3.3). Catalysed by ornithine carbamoyltransferase: argF (CLIBASIA_01590).
2) L-Citrulline + L-Aspartate <=> N-(L-Arginino)succinate. ATP + L-Citrulline + L-Aspartate <=> AMP + Diphosphate + N-(L-Arginino)succinate (R01954, EC 6.3.4.5). Catalysed by argininosuccinate synthase: argG (CLIBASIA_00595).
3) N-(L-Arginino)succinate <=> L-Arginine + Fumarate. N-(L-Arginino)succinate <=> Fumarate + L-Arginine (R01086, EC 4.3.2.1). Catalysed by argininosuccinate lyase: argH (CLIBASIA_01275).

Reaction sequence 24 (genes listed for only part of it):
1) Dimethylallyl diphosphate + Isopentenyl diphosphate <=> Geranyl diphosphate. Dimethylallyl diphosphate + Isopentenyl diphosphate <=> Diphosphate + Geranyl diphosphate (R01658, EC 2.5.1.1). Catalysed by farnesyl diphosphate synthase: CLIBASIA_05065.
2) Geranyl diphosphate + Isopentenyl diphosphate <=> trans,trans-Farnesyl diphosphate. Geranyl diphosphate + Isopentenyl diphosphate <=> Diphosphate + trans,trans-Farnesyl diphosphate (R02003, EC 2.5.1.10). Catalysed by farnesyl diphosphate synthase: CLIBASIA_05065.
3) trans,trans-Farnesyl diphosphate + Isopentenyl diphosphate <=> Geranylgeranyl diphosphate. Reaction R02061. No gene is listed for this step.

Reaction sequence 25:
1) L-Glutamate <=> gamma-L-Glutamyl-L-cysteine. ATP + L-Glutamate + L-Cysteine <=> ADP + Orthophosphate + gamma-L-Glutamyl-L-cysteine (R00894, EC 6.3.2.2). Catalysed by glutamate---cysteine ligase: gshA (CLIBASIA_05340).
2) gamma-L-Glutamyl-L-cysteine <=> Glutathione. ATP + gamma-L-Glutamyl-L-cysteine + Glycine <=> ADP + Orthophosphate + Glutathione (R00497, EC 6.3.2.3). Catalysed by glutathione synthase: gshB (CLIBASIA_02915).

Reaction sequence 26 (genes listed for only part of it):
1) beta-D-Glucose 6-phosphate <=> D-Glucono-1,5-lactone 6-phosphate. Reaction R02736 (CLIBASIA_01955), as in step 1 of reaction sequence 13. Alternatively: Reaction R10907 (CLIBASIA_01955), as in step 1 of reaction sequence 13.
2) D-Glucono-1,5-lactone 6-phosphate <=> 6-Phospho-D-gluconate. Reaction R02035 (CLIBASIA_01960), as in step 2 of reaction sequence 13.
3) 6-Phospho-D-gluconate <=> D-Ribulose 5-phosphate. Reaction R01528 (gnd), as in step 3 of reaction sequence 13. Alternatively: Reaction R10221 (gnd), as in step 3 of reaction sequence 13.
4) D-Ribulose 5-phosphate <=> D-Xylulose 5-phosphate (R01529, EC 5.1.3.1). Catalysed by ribulose-phosphate 3-epimerase: CLIBASIA_04380.
5) From the product of step 3: D-Ribulose 5-phosphate <=> D-Ribose 5-phosphate. D-Ribose 5-phosphate <=> D-Ribulose 5-phosphate (R01056, EC 5.3.1.6). Catalysed by ribose 5-phosphate isomerase A: rpiA (CLIBASIA_04780).
6) D-Ribose 5-phosphate + D-Xylulose 5-phosphate <=> Sedoheptulose 7-phosphate + D-Glyceraldehyde 3-phosphate. Sedoheptulose 7-phosphate + D-Glyceraldehyde 3-phosphate <=> D-Ribose 5-phosphate + D-Xylulose 5-phosphate (R01641, EC 2.2.1.1). Catalysed by transketolase: tkt (CLIBASIA_02710).
7) Sedoheptulose 7-phosphate + D-Glyceraldehyde 3-phosphate <=> D-Erythrose 4-phosphate + D-Fructose 6-phosphate. Reaction R08575. No gene is listed for this step.
8) D-Erythrose 4-phosphate + D-Xylulose 5-phosphate <=> D-Fructose 6-phosphate + D-Glyceraldehyde 3-phosphate. D-Fructose 6-phosphate + D-Glyceraldehyde 3-phosphate <=> D-Erythrose 4-phosphate + D-Xylulose 5-phosphate (R01067, EC 2.2.1.1). Catalysed by transketolase: tkt.
9) D-Fructose 6-phosphate <=> alpha-D-Glucose 6-phosphate. Reaction R13199. No gene is listed for this step.
10) alpha-D-Glucose 6-phosphate <=> beta-D-Glucose 6-phosphate. Reaction R02739. No gene is listed for this step.

Reaction sequence 27 (genes listed for only part of it):
1) CO2 + D-Ribulose 1,5-bisphosphate <=> 3-Phospho-D-glycerate. Reaction R00024. No gene is listed for this step.
2) 3-Phospho-D-glycerate <=> 3-Phospho-D-glyceroyl phosphate. Reaction R01512 (pgk), as in step 3 of reaction sequence 8.
3) 3-Phospho-D-glyceroyl phosphate <=> D-Glyceraldehyde 3-phosphate. Reaction R01061 (CLIBASIA_02705), as in step 2 of reaction sequence 8.
4) D-Glyceraldehyde 3-phosphate <=> Glycerone phosphate. Reaction R01015 (CLIBASIA_00410), as in step 1 of reaction sequence 8.
5) D-Glyceraldehyde 3-phosphate + Glycerone phosphate <=> D-Fructose 1,6-bisphosphate. D-Fructose 1,6-bisphosphate <=> Glycerone phosphate + D-Glyceraldehyde 3-phosphate (R01068, EC 4.1.2.13). Catalysed by fructose-bisphosphate aldolase, class I: CLIBASIA_02695.
6) D-Fructose 1,6-bisphosphate <=> D-Fructose 6-phosphate. Reaction R00762. No gene is listed for this step.
7) D-Fructose 6-phosphate + D-Glyceraldehyde 3-phosphate <=> D-Erythrose 4-phosphate + D-Xylulose 5-phosphate. Reaction R01067 (tkt), as in step 8 of reaction sequence 26.
8) D-Erythrose 4-phosphate + Glycerone phosphate <=> Sedoheptulose 1,7-bisphosphate. Sedoheptulose 1,7-bisphosphate <=> Glycerone phosphate + D-Erythrose 4-phosphate (R01829, EC 4.1.2.13). Catalysed by fructose-bisphosphate aldolase, class I: CLIBASIA_02695.
9) From the product of step 7: D-Erythrose 4-phosphate + D-Fructose 6-phosphate <=> Sedoheptulose 7-phosphate + D-Glyceraldehyde 3-phosphate. Reaction R08575. No gene is listed for this step.
10) From the product of step 8: Sedoheptulose 1,7-bisphosphate <=> Sedoheptulose 7-phosphate. Reaction R01845. No gene is listed for this step.
11) Sedoheptulose 7-phosphate + D-Glyceraldehyde 3-phosphate <=> D-Ribose 5-phosphate + D-Xylulose 5-phosphate. Reaction R01641 (tkt), as in step 6 of reaction sequence 26.
12) D-Ribose 5-phosphate <=> D-Ribulose 5-phosphate. Reaction R01056 (rpiA), as in step 5 of reaction sequence 26.
13) From the product of step 11: D-Xylulose 5-phosphate <=> D-Ribulose 5-phosphate. Reaction R01529 (CLIBASIA_04380), as in step 4 of reaction sequence 26.
14) D-Ribulose 5-phosphate <=> D-Ribulose 1,5-bisphosphate. Reaction R01523. No gene is listed for this step.

Reaction sequence 28 (genes listed for only part of it):
1) GTP <=> 2,5-Diamino-6-(5-phospho-D-ribosylamino)pyrimidin-4(3H)-one. GTP + 4 H2O <=> Formate + 2,5-Diamino-6-(5-phospho-D-ribosylamino)pyrimidin-4(3H)-one + 2 Orthophosphate (R00425, EC 3.5.4.25). Catalysed by 3,4-dihydroxy 2-butanone 4-phosphate synthase / GTP cyclohydrolase II: CLIBASIA_01220.
2) 2,5-Diamino-6-(5-phospho-D-ribosylamino)pyrimidin-4(3H)-one <=> 5-Amino-6-(5'-phosphoribosylamino)uracil. 2,5-Diamino-6-(5-phospho-D-ribosylamino)pyrimidin-4(3H)-one + H2O <=> 5-Amino-6-(5'-phosphoribosylamino)uracil + Ammonia (R03459, EC 3.5.4.26). Catalysed by diaminohydroxyphosphoribosylaminopyrimidine deaminase / 5-amino-6-(5-phosphoribosylamino)uracil reductase: CLIBASIA_01165.
3) 5-Amino-6-(5'-phosphoribosylamino)uracil <=> 5-Amino-6-(5'-phospho-D-ribitylamino)uracil. 5-Amino-6-(5'-phospho-D-ribitylamino)uracil + NADP+ <=> 5-Amino-6-(5'-phosphoribosylamino)uracil + NADPH + H+ (R03458, EC 1.1.1.193). Catalysed by diaminohydroxyphosphoribosylaminopyrimidine deaminase / 5-amino-6-(5-phosphoribosylamino)uracil reductase: CLIBASIA_01165.
4) 5-Amino-6-(5'-phospho-D-ribitylamino)uracil <=> 5-Amino-6-(1-D-ribitylamino)uracil. Reaction R07280. No gene is listed for this step.
5) New starting compound: D-Ribulose 5-phosphate <=> L-3,4-Dihydroxybutan-2-one 4-phosphate. D-Ribulose 5-phosphate <=> L-3,4-Dihydroxybutan-2-one 4-phosphate + Formate (R07281, EC 4.1.99.12). Catalysed by 3,4-dihydroxy 2-butanone 4-phosphate synthase: CLIBASIA_01220.
6) 5-Amino-6-(1-D-ribitylamino)uracil + L-3,4-Dihydroxybutan-2-one 4-phosphate <=> 6,7-Dimethyl-8-(D-ribityl)lumazine. 5-Amino-6-(1-D-ribitylamino)uracil + L-3,4-Dihydroxybutan-2-one 4-phosphate <=> 6,7-Dimethyl-8-(D-ribityl)lumazine + 2 H2O + Orthophosphate (R04457, EC 2.5.1.78). Catalysed by 6,7-dimethyl-8-ribityllumazine synthase: ribH (CLIBASIA_01155).
7) 6,7-Dimethyl-8-(D-ribityl)lumazine <=> Riboflavin. 2 6,7-Dimethyl-8-(D-ribityl)lumazine <=> Riboflavin + 5-Amino-6-(1-D-ribitylamino)uracil (R00066, EC 2.5.1.9). Catalysed by riboflavin synthase: ribE (CLIBASIA_01160).
8) Riboflavin <=> FMN. ATP + Riboflavin <=> ADP + FMN (R00549, EC 2.7.1.26). Catalysed by riboflavin kinase / FMN adenylyltransferase: CLIBASIA_03705.
9) FMN <=> FAD. ATP + FMN <=> Diphosphate + FAD (R00161, EC 2.7.7.2). Catalysed by riboflavin kinase / FMN adenylyltransferase: CLIBASIA_03705.

Reaction sequence 29 (genes listed for only part of it):
1) UDP-N-acetyl-alpha-D-glucosamine <=> UDP-3-O-(3-hydroxytetradecanoyl)-N-acetylglucosamine. (3R)-3-Hydroxytetradecanoyl-[acyl-carrier protein] + UDP-N-acetyl-alpha-D-glucosamine <=> Acyl-carrier protein + UDP-3-O-(3-hydroxytetradecanoyl)-N-acetylglucosamine (R04567, EC 2.3.1.129). Catalysed by UDP-N-acetylglucosamine acyltransferase: lpxA (CLIBASIA_03300).
2) UDP-3-O-(3-hydroxytetradecanoyl)-N-acetylglucosamine <=> UDP-3-O-(3-hydroxytetradecanoyl)-D-glucosamine. UDP-3-O-(3-hydroxytetradecanoyl)-N-acetylglucosamine + H2O <=> UDP-3-O-(3-hydroxytetradecanoyl)-D-glucosamine + Acetate (R04587, EC 3.5.1.108). Catalysed by UDP-3-O-[3-hydroxymyristoyl] N-acetylglucosamine deacetylase: lpxC (CLIBASIA_05410).
3) UDP-3-O-(3-hydroxytetradecanoyl)-D-glucosamine <=> UDP-2,3-bis(3-hydroxytetradecanoyl)glucosamine. UDP-3-O-(3-hydroxytetradecanoyl)-D-glucosamine + (3R)-3-Hydroxytetradecanoyl-[acyl-carrier protein] <=> UDP-2,3-bis(3-hydroxytetradecanoyl)glucosamine + Acyl-carrier protein (R04550, EC 2.3.1.191). Catalysed by UDP-3-O-[3-hydroxymyristoyl] glucosamine N-acyltransferase: lpxD (CLIBASIA_03310).
4) UDP-2,3-bis(3-hydroxytetradecanoyl)glucosamine <=> Lipid X. UDP-2,3-bis(3-hydroxytetradecanoyl)glucosamine + H2O <=> UMP + Lipid X (R04549, EC 3.6.1.54). Catalysed by UDP-2,3-diacylglucosamine hydrolase: CLIBASIA_03295.
5) UDP-2,3-bis(3-hydroxytetradecanoyl)glucosamine + Lipid X <=> Lipid A disaccharide. UDP-2,3-bis(3-hydroxytetradecanoyl)glucosamine + Lipid X <=> UDP + Lipid A disaccharide (R04606, EC 2.4.1.182). Catalysed by lipid-A-disaccharide synthase: lpxB (CLIBASIA_03290).
6) Lipid A disaccharide <=> 2,3,2'3'-Tetrakis(3-hydroxytetradecanoyl)-D-glucosaminyl-1,6-beta-D-glucosamine 1,4'-bisphosphate. ATP + Lipid A disaccharide <=> ADP + 2,3,2'3'-Tetrakis(3-hydroxytetradecanoyl)-D-glucosaminyl-1,6-beta-D-glucosamine 1,4'-bisphosphate (R04657, EC 2.7.1.130). Catalysed by tetraacyldisaccharide 4'-kinase: lpxK (CLIBASIA_01430).
7) 2,3,2'3'-Tetrakis(3-hydroxytetradecanoyl)-D-glucosaminyl-1,6-beta-D-glucosamine 1,4'-bisphosphate <=> 3-Deoxy-D-manno-octulosonyl-lipid IV(A). 2,3,2'3'-Tetrakis(3-hydroxytetradecanoyl)-D-glucosaminyl-1,6-beta-D-glucosamine 1,4'-bisphosphate + CMP-3-deoxy-D-manno-octulosonate <=> 3-Deoxy-D-manno-octulosonyl-lipid IV(A) + CMP (R04658, EC 2.4.99.12). Catalysed by 3-deoxy-D-manno-octulosonic-acid transferase: kdtA (CLIBASIA_01435).
8) 3-Deoxy-D-manno-octulosonyl-lipid IV(A) <=> KDO2-lipid IVA. 3-Deoxy-D-manno-octulosonyl-lipid IV(A) + CMP-3-deoxy-D-manno-octulosonate <=> KDO2-lipid IVA + CMP (R05074, EC 2.4.99.13). Catalysed by 3-deoxy-D-manno-octulosonic-acid transferase: kdtA.
9) KDO2-lipid IVA <=> Lauroyl-KDO2-lipid IV(A). Reaction R05146. No gene is listed for this step.
10) Lauroyl-KDO2-lipid IV(A) <=> KDO2-lipid A. Reaction R05075. No gene is listed for this step.

Reaction sequence 30 (genes listed for only part of it):
1) L-Glutamate <=> L-Glutamyl-tRNA(Glu). tRNA(Glu) + L-Glutamate + ATP <=> L-Glutamyl-tRNA(Glu) + Diphosphate + AMP (R05578, EC 6.1.1.17). Catalysed by glutamyl-tRNA synthetase: gltX (CLIBASIA_05095).
2) L-Glutamyl-tRNA(Glu) <=> (S)-4-Amino-5-oxopentanoate. Reaction R04109. No gene is listed for this step.
3) (S)-4-Amino-5-oxopentanoate <=> 5-Aminolevulinate. Reaction R02272. No gene is listed for this step.
4) 5-Aminolevulinate <=> Porphobilinogen. 2 5-Aminolevulinate <=> Porphobilinogen + 2 H2O (R00036, EC 4.2.1.24). Catalysed by porphobilinogen synthase: CLIBASIA_01185.
5) Porphobilinogen <=> Hydroxymethylbilane. 4 Porphobilinogen + H2O <=> Hydroxymethylbilane + 4 Ammonia (R00084, EC 2.5.1.61). Catalysed by hydroxymethylbilane synthase: hemC (CLIBASIA_04695).
6) Hydroxymethylbilane <=> Uroporphyrinogen III. Hydroxymethylbilane <=> Uroporphyrinogen III + H2O (R03165, EC 4.2.1.75). Catalysed by uroporphyrinogen-III synthase: hemD (CLIBASIA_04685).
7) Uroporphyrinogen III <=> Coproporphyrinogen III. Uroporphyrinogen III <=> Coproporphyrinogen III + 4 CO2 (R03197, EC 4.1.1.37). Catalysed by uroporphyrinogen decarboxylase: hemE (CLIBASIA_03515).
8) Coproporphyrinogen III <=> Protoporphyrinogen IX. Coproporphyrinogen III + Oxygen <=> Protoporphyrinogen IX + 2 CO2 + 2 H2O (R03220, EC 1.3.3.3). Catalysed by coproporphyrinogen III oxidase: CLIBASIA_04875.
9) Protoporphyrinogen IX <=> Protoporphyrin. Protoporphyrinogen IX + 3 Acceptor <=> Protoporphyrin + 3 Reduced acceptor (R12605, EC 1.3.99.-). Catalysed by protoporphyrinogen IX oxidase: CLIBASIA_03510.
10) Protoporphyrin <=> Heme. Protoporphyrin + Fe2+ <=> Heme + 2 H+ (R00310, EC 4.98.1.1). Catalysed by protoporphyrin/coproporphyrin ferrochelatase: hemH (CLIBASIA_00425).

Reaction sequence 31 (genes listed for only part of it):
1) Malonyl-[acyl-carrier protein] <=> Malonyl-[acp] methyl ester. Reaction R09543. No gene is listed for this step.
2) Malonyl-[acp] methyl ester <=> 3-Ketoglutaryl-[acp] methyl ester. Malonyl-[acp] methyl ester + Malonyl-[acyl-carrier protein] <=> 3-Ketoglutaryl-[acp] methyl ester + CO2 + Acyl-carrier protein (R10115, EC 2.3.1.179, 2.3.1.41). Catalysed by 3-oxoacyl-[acyl-carrier-protein] synthase I: fabB; 3-oxoacyl-[acyl-carrier-protein] synthase II: CLIBASIA_02100.
3) 3-Ketoglutaryl-[acp] methyl ester <=> 3-Hydroxyglutaryl-[acp] methyl ester. 3-Ketoglutaryl-[acp] methyl ester + NADPH + H+ <=> 3-Hydroxyglutaryl-[acp] methyl ester + NADP+ (R10116, EC 1.1.1.100). Catalysed by 3-oxoacyl-[acyl-carrier protein] reductase: CLIBASIA_02110.
4) 3-Hydroxyglutaryl-[acp] methyl ester <=> Enoylglutaryl-[acp] methyl ester. 3-Hydroxyglutaryl-[acp] methyl ester <=> Enoylglutaryl-[acp] methyl ester + H2O (R10117, EC 4.2.1.59). Catalysed by 3-hydroxyacyl-[acyl-carrier-protein] dehydratase: fabZ.
5) Enoylglutaryl-[acp] methyl ester <=> Glutaryl-[acp] methyl ester. Enoylglutaryl-[acp] methyl ester + NADPH + H+ <=> Glutaryl-[acp] methyl ester + NADP+ (R10118, EC 1.3.1.10). Catalysed by enoyl-[acyl-carrier protein] reductase I: fabI, CLIBASIA_05365.
6) Glutaryl-[acp] methyl ester <=> 3-Ketopimeloyl-[acp] methyl ester. Glutaryl-[acp] methyl ester + Malonyl-[acyl-carrier protein] <=> 3-Ketopimeloyl-[acp] methyl ester + CO2 + Acyl-carrier protein (R10119, EC 2.3.1.179, 2.3.1.41). Catalysed by 3-oxoacyl-[acyl-carrier-protein] synthase I: fabB; 3-oxoacyl-[acyl-carrier-protein] synthase II: CLIBASIA_02100.
7) 3-Ketopimeloyl-[acp] methyl ester <=> 3-Hydroxypimeloyl-[acp] methyl ester. 3-Ketopimeloyl-[acp] methyl ester + NADPH + H+ <=> 3-Hydroxypimeloyl-[acp] methyl ester + NADP+ (R10120, EC 1.1.1.100). Catalysed by 3-oxoacyl-[acyl-carrier protein] reductase: CLIBASIA_02110.
8) 3-Hydroxypimeloyl-[acp] methyl ester <=> Enoylpimeloyl-[acp] methyl ester. 3-Hydroxypimeloyl-[acp] methyl ester <=> Enoylpimeloyl-[acp] methyl ester + H2O (R10121, EC 4.2.1.59). Catalysed by 3-hydroxyacyl-[acyl-carrier-protein] dehydratase: fabZ.
9) Enoylpimeloyl-[acp] methyl ester <=> Pimeloyl-[acyl-carrier protein] methyl ester. Enoylpimeloyl-[acp] methyl ester + NADPH + H+ <=> Pimeloyl-[acyl-carrier protein] methyl ester + NADP+ (R10122, EC 1.3.1.10). Catalysed by enoyl-[acyl-carrier protein] reductase I: fabI, CLIBASIA_05365.
10) Pimeloyl-[acyl-carrier protein] methyl ester <=> Pimeloyl-[acyl-carrier protein]. Reaction R09725. No gene is listed for this step.

Reaction sequence 32 (genes listed for only part of it):
1) GTP <=> Formamidopyrimidine nucleoside triphosphate. Reaction R00428 (folE), as in step 1 of reaction sequence 6.
2) Formamidopyrimidine nucleoside triphosphate <=> 2,5-Diaminopyrimidine nucleoside triphosphate. Reaction R05046 (folE), as in step 2 of reaction sequence 6.
3) 2,5-Diaminopyrimidine nucleoside triphosphate <=> 2,5-Diamino-6-(5'-triphosphoryl-3',4'-trihydroxy-2'-oxopentyl)-amino-4-oxopyrimidine. Reaction R05048 (folE), as in step 3 of reaction sequence 6.
4) 2,5-Diamino-6-(5'-triphosphoryl-3',4'-trihydroxy-2'-oxopentyl)-amino-4-oxopyrimidine <=> 7,8-Dihydroneopterin 3'-triphosphate. Reaction R04639 (folE), as in step 4 of reaction sequence 6.
5) 7,8-Dihydroneopterin 3'-triphosphate <=> Dihydroneopterin phosphate. Reaction R04638. No gene is listed for this step.
6) Dihydroneopterin phosphate <=> 7,8-Dihydroneopterin. Reaction R04621. No gene is listed for this step.
7) 7,8-Dihydroneopterin <=> 6-(Hydroxymethyl)-7,8-dihydropterin. Reaction R03504. No gene is listed for this step.
8) 6-(Hydroxymethyl)-7,8-dihydropterin <=> 6-Hydroxymethyl-7,8-dihydropterin diphosphate. Reaction R03503. No gene is listed for this step.
9) From the product of step 7: 6-(Hydroxymethyl)-7,8-dihydropterin <=> Dihydropteroate. Reaction R03066. No gene is listed for this step.
10) From the product of step 8: 6-Hydroxymethyl-7,8-dihydropterin diphosphate <=> Dihydropteroate. Reaction R03067. No gene is listed for this step.
11) Dihydropteroate <=> Dihydrofolate. ATP + Dihydropteroate + L-Glutamate <=> ADP + Orthophosphate + Dihydrofolate (R02237, EC 6.3.2.12, 6.3.2.17). Catalysed by dihydrofolate synthase / folylpolyglutamate synthase: folC (CLIBASIA_03560).
12) Dihydrofolate <=> Tetrahydrofolate. Tetrahydrofolate + NAD+ <=> Dihydrofolate + NADH + H+ (R00936, EC 1.5.1.3). Catalysed by dihydrofolate reductase: CLIBASIA_04280. Alternatively: Tetrahydrofolate + NADP+ <=> Dihydrofolate + NADPH + H+ (R00939, EC 1.5.1.3). Catalysed by dihydrofolate reductase: CLIBASIA_04280.

Reaction sequence 33:
1) L-Glutamine <=> Carbamoyl phosphate. 2 ATP + L-Glutamine + HCO3- + H2O <=> 2 ADP + Orthophosphate + L-Glutamate + Carbamoyl phosphate (R00575, EC 6.3.5.5). Catalysed by carbamoyl-phosphate synthase large subunit: carB (CLIBASIA_01620); carbamoyl-phosphate synthase small subunit: carA (CLIBASIA_01525).
2) Carbamoyl phosphate <=> N-Carbamoyl-L-aspartate. Carbamoyl phosphate + L-Aspartate <=> Orthophosphate + N-Carbamoyl-L-aspartate (R01397, EC 2.1.3.2). Catalysed by aspartate carbamoyltransferase catalytic subunit: pyrB (CLIBASIA_00925).
3) N-Carbamoyl-L-aspartate <=> (S)-Dihydroorotate. (S)-Dihydroorotate + H2O <=> N-Carbamoyl-L-aspartate (R01993, EC 3.5.2.3). Catalysed by dihydroorotase: CLIBASIA_00930, pyrC (CLIBASIA_04570).
4) (S)-Dihydroorotate <=> Orotate. (S)-Dihydroorotate + Quinone <=> Orotate + Hydroquinone (R01868, EC 1.3.5.2). Catalysed by dihydroorotate dehydrogenase: pyrD (CLIBASIA_01595).
5) Orotate + 5-Phospho-alpha-D-ribose 1-diphosphate <=> Orotidine 5'-phosphate. Orotidine 5'-phosphate + Diphosphate <=> Orotate + 5-Phospho-alpha-D-ribose 1-diphosphate (R01870, EC 2.4.2.10). Catalysed by orotate phosphoribosyltransferase: pyrE (CLIBASIA_04565).
6) Orotidine 5'-phosphate <=> UMP. Orotidine 5'-phosphate <=> UMP + CO2 (R00965, EC 4.1.1.23). Catalysed by orotidine-5'-phosphate decarboxylase: pyrE (CLIBASIA_01690).

Reaction sequence 34 (genes listed for only part of it):
1) Chorismate <=> 4-Hydroxybenzoate. Reaction R01302. No gene is listed for this step.
2) 4-Hydroxybenzoate + all-trans-Polyprenyl diphosphate <=> 4-Hydroxy-3-polyprenylbenzoate. all-trans-Polyprenyl diphosphate + 4-Hydroxybenzoate <=> 4-Hydroxy-3-polyprenylbenzoate + Diphosphate (R05000, EC 2.5.1.39). Catalysed by 4-hydroxybenzoate polyprenyltransferase: ubiA (CLIBASIA_00450).
3) 4-Hydroxy-3-polyprenylbenzoate <=> 2-Polyprenylphenol. Reaction R04985. No gene is listed for this step.
4) 2-Polyprenylphenol <=> 2-Polyprenyl-6-hydroxyphenol. Reaction R08768. No gene is listed for this step.
5) 2-Polyprenyl-6-hydroxyphenol <=> 2-Polyprenyl-6-methoxyphenol. 2-Polyprenyl-6-hydroxyphenol + S-Adenosyl-L-methionine <=> 2-Polyprenyl-6-methoxyphenol + S-Adenosyl-L-homocysteine (R08769, EC 2.1.1.222). Catalysed by 2-polyprenyl-6-hydroxyphenyl methylase / 3-demethylubiquinone-9 3-methyltransferase: ubiG (CLIBASIA_03845).
6) 2-Polyprenyl-6-methoxyphenol <=> 2-Methoxy-6-all-trans-polyprenyl-1,4-benzoquinol. 2-Polyprenyl-6-methoxyphenol + Oxygen <=> 2-Methoxy-6-all-trans-polyprenyl-1,4-benzoquinol + H2O (R12658, EC 1.14.13.-). Catalysed by 2-octaprenyl-6-methoxyphenol hydroxylase: CLIBASIA_03685.
7) 2-Methoxy-6-all-trans-polyprenyl-1,4-benzoquinol <=> 5-Methoxy-2-methyl-3-(all-trans-polyprenyl)benzene-1,4-diol. S-Adenosyl-L-methionine + 2-Methoxy-6-all-trans-polyprenyl-1,4-benzoquinol <=> S-Adenosyl-L-homocysteine + 5-Methoxy-2-methyl-3-(all-trans-polyprenyl)benzene-1,4-diol (R09737, EC 2.1.1.201). Catalysed by demethylmenaquinone methyltransferase / 2-methoxy-6-polyprenyl-1,4-benzoquinol methylase: ubiE (CLIBASIA_02555).
8) 5-Methoxy-2-methyl-3-(all-trans-polyprenyl)benzene-1,4-diol <=> 3-Demethylubiquinol. Reaction R12067. No gene is listed for this step.
9) 3-Demethylubiquinol <=> Ubiquinol. S-Adenosyl-L-methionine + 3-Demethylubiquinol <=> S-Adenosyl-L-homocysteine + Ubiquinol (R12657, EC 2.1.1.64). Catalysed by 2-polyprenyl-6-hydroxyphenyl methylase / 3-demethylubiquinone-9 3-methyltransferase: ubiG.

Reaction sequence 35 (genes listed for only part of it):
1) D-Erythrose 4-phosphate <=> 4-Phospho-D-erythronate. Reaction R01825. No gene is listed for this step.
2) 4-Phospho-D-erythronate <=> 2-Oxo-3-hydroxy-4-phosphobutanoate. Reaction R04210. No gene is listed for this step.
3) 2-Oxo-3-hydroxy-4-phosphobutanoate <=> O-Phospho-4-hydroxy-L-threonine. O-Phospho-4-hydroxy-L-threonine + 2-Oxoglutarate <=> 2-Oxo-3-hydroxy-4-phosphobutanoate + L-Glutamate (R05085, EC 2.6.1.52). Catalysed by phosphoserine aminotransferase: CLIBASIA_00180.
4) O-Phospho-4-hydroxy-L-threonine <=> 2-Amino-3-oxo-4-phosphonooxybutyrate. O-Phospho-4-hydroxy-L-threonine + NAD+ <=> 2-Amino-3-oxo-4-phosphonooxybutyrate + NADH + H+ (R05681, EC 1.1.1.262). Catalysed by 4-hydroxythreonine-4-phosphate dehydrogenase: pdxA (CLIBASIA_01410).
5) 2-Amino-3-oxo-4-phosphonooxybutyrate <=> 3-Amino-2-oxopropyl phosphate. 2-Amino-3-oxo-4-phosphonooxybutyrate <=> 3-Amino-2-oxopropyl phosphate + CO2 (R07406, EC 1.1.1.262). Catalysed by 4-hydroxythreonine-4-phosphate dehydrogenase: pdxA.
6) 3-Amino-2-oxopropyl phosphate <=> Pyridoxine phosphate. 3-Amino-2-oxopropyl phosphate + 1-Deoxy-D-xylulose 5-phosphate <=> Pyridoxine phosphate + Orthophosphate + 2 H2O (R05838, EC 2.6.99.2). Catalysed by pyridoxine 5-phosphate synthase: pdxJ (CLIBASIA_01615).
7) Pyridoxine phosphate <=> Pyridoxal phosphate. Pyridoxine phosphate + Oxygen <=> Hydrogen peroxide + Pyridoxal phosphate (R00278, EC 1.4.3.5). Catalysed by pyridoxamine 5'-phosphate oxidase: pdxH (CLIBASIA_05360).

Reaction sequence 36 (genes listed for only part of it):
1) Acetyl-CoA <=> Acetoacetyl-CoA. Reaction R00238. No gene is listed for this step.
2) Acetoacetyl-CoA + Acetyl-CoA <=> (S)-3-Hydroxy-3-methylglutaryl-CoA. (S)-3-Hydroxy-3-methylglutaryl-CoA + CoA <=> Acetyl-CoA + H2O + Acetoacetyl-CoA (R01978, EC 2.3.3.10). Catalysed by hydroxymethylglutaryl-CoA synthase: CLIBASIA_04605.
3) (S)-3-Hydroxy-3-methylglutaryl-CoA <=> (R)-Mevalonate. (R)-Mevalonate + CoA + 2 NADP+ <=> (S)-3-Hydroxy-3-methylglutaryl-CoA + 2 NADPH + 2 H+ (R02082, EC 1.1.1.34). Catalysed by hydroxymethylglutaryl-CoA reductase (NADPH): CLIBASIA_04615.
4) (R)-Mevalonate <=> (R)-5-Phosphomevalonate. ATP + (R)-Mevalonate <=> ADP + (R)-5-Phosphomevalonate (R02245, EC 2.7.1.36). Catalysed by mevalonate kinase: CLIBASIA_04595, CLIBASIA_04600.
5) (R)-5-Phosphomevalonate <=> (R)-5-Diphosphomevalonate. Reaction R03245. No gene is listed for this step.
6) (R)-5-Diphosphomevalonate <=> Isopentenyl diphosphate. ATP + (R)-5-Diphosphomevalonate <=> ADP + Orthophosphate + Isopentenyl diphosphate + CO2 (R01121, EC 4.1.1.33). Catalysed by diphosphomevalonate decarboxylase: mvaD (CLIBASIA_04590).
7) Isopentenyl diphosphate <=> Dimethylallyl diphosphate (R01123, EC 5.3.3.2). Catalysed by isopentenyl-diphosphate Delta-isomerase: CLIBASIA_04610.

Reaction sequence 37 (genes listed for only part of it):
1) L-Glutamate <=> N-Acetyl-L-glutamate. Acetyl-CoA + L-Glutamate <=> CoA + N-Acetyl-L-glutamate (R00259, EC 2.3.1.1). Catalysed by glutamate N-acetyltransferase / amino-acid N-acetyltransferase: argJ (CLIBASIA_01055).
2) N-Acetyl-L-glutamate <=> N-Acetyl-L-glutamate 5-phosphate. Reaction R02649. No gene is listed for this step.
3) N-Acetyl-L-glutamate 5-phosphate <=> N-Acetyl-L-glutamate 5-semialdehyde. N-Acetyl-L-glutamate 5-semialdehyde + Orthophosphate + NADP+ <=> N-Acetyl-L-glutamate 5-phosphate + NADPH + H+ (R03443, EC 1.2.1.38). Catalysed by N-acetyl-gamma-glutamyl-phosphate reductase: CLIBASIA_00895.
4) N-Acetyl-L-glutamate 5-semialdehyde <=> N-Acetylornithine. N-Acetylornithine + 2-Oxoglutarate <=> N-Acetyl-L-glutamate 5-semialdehyde + L-Glutamate (R02283, EC 2.6.1.11). Catalysed by acetylornithine/N-succinyldiaminopimelate aminotransferase: argD.
5) N-Acetylornithine + Carbamoyl phosphate <=> N-Acetyl-L-citrulline. Reaction R07245. No gene is listed for this step.
6) N-Acetyl-L-citrulline <=> L-Citrulline. Reaction R09107. No gene is listed for this step.
7) L-Citrulline + L-Aspartate <=> N-(L-Arginino)succinate. Reaction R01954 (argG), as in step 2 of reaction sequence 23.
8) N-(L-Arginino)succinate <=> L-Arginine + Fumarate. Reaction R01086 (argH), as in step 3 of reaction sequence 23.

Reaction sequence 38 (genes listed for only part of it):
1) D-Ribulose 5-phosphate <=> D-Arabinose 5-phosphate. D-Arabinose 5-phosphate <=> D-Ribulose 5-phosphate (R01530, EC 5.3.1.13). Catalysed by arabinose-5-phosphate isomerase: CLIBASIA_03650.
2) D-Arabinose 5-phosphate <=> 3-Deoxy-D-manno-octulosonate 8-phosphate. 3-Deoxy-D-manno-octulosonate 8-phosphate + Orthophosphate <=> Phosphoenolpyruvate + D-Arabinose 5-phosphate + H2O (R03254, EC 2.5.1.55). Catalysed by 2-dehydro-3-deoxyphosphooctonate aldolase (KDO 8-P synthase): kdsA (CLIBASIA_02780).
3) 3-Deoxy-D-manno-octulosonate 8-phosphate <=> 3-Deoxy-D-manno-octulosonate. Reaction R03350. No gene is listed for this step.
4) 3-Deoxy-D-manno-octulosonate <=> CMP-3-deoxy-D-manno-octulosonate. CTP + 3-Deoxy-D-manno-octulosonate <=> Diphosphate + CMP-3-deoxy-D-manno-octulosonate (R03351, EC 2.7.7.38). Catalysed by 3-deoxy-manno-octulosonate cytidylyltransferase (CMP-KDO synthetase): kdsB (CLIBASIA_03280).

Reaction sequence 39 (genes listed for only part of it):
1) Tetrahydrofolate <=> 5,10-Methylenetetrahydrofolate. 5,10-Methylenetetrahydrofolate + Glycine + H2O <=> Tetrahydrofolate + L-Serine (R00945, EC 2.1.2.1). Catalysed by glycine hydroxymethyltransferase: glyA (CLIBASIA_01170).
2) 5,10-Methylenetetrahydrofolate <=> 5,10-Methenyltetrahydrofolate. 5,10-Methylenetetrahydrofolate + NADP+ <=> 5,10-Methenyltetrahydrofolate + NADPH (R01220, EC 1.5.1.5). Catalysed by methylenetetrahydrofolate dehydrogenase (NADP+) / methenyltetrahydrofolate cyclohydrolase: folD (CLIBASIA_01965).
3) 5,10-Methenyltetrahydrofolate <=> 10-Formyltetrahydrofolate. 5,10-Methenyltetrahydrofolate + H2O <=> 10-Formyltetrahydrofolate + H+ (R01655, EC 3.5.4.9). Catalysed by methylenetetrahydrofolate dehydrogenase (NADP+) / methenyltetrahydrofolate cyclohydrolase: folD.
4) 10-Formyltetrahydrofolate <=> Tetrahydrofolate. Reaction R00943. No gene is listed for this step.

Further reactions:
  L-Methionine <=> S-Adenosyl-L-methionine. Orthophosphate + Diphosphate + S-Adenosyl-L-methionine <=> ATP + L-Methionine + H2O (R00177, EC 2.5.1.6). Catalysed by S-adenosylmethionine synthetase: metK (CLIBASIA_01540).
  Geranylgeranyl diphosphate <=> Prephytoene diphosphate. 2 Geranylgeranyl diphosphate <=> Diphosphate + Prephytoene diphosphate (R02065, EC 2.5.1.32). Catalysed by 15-cis-phytoene synthase: CLIBASIA_00220.
  Prephytoene diphosphate <=> 15-cis-Phytoene. Prephytoene diphosphate <=> Diphosphate + 15-cis-Phytoene (R04218, EC 2.5.1.32). Catalysed by 15-cis-phytoene synthase: CLIBASIA_00220.
  Glycine <=> Ammonia. Glycine + Tetrahydrofolate + NAD+ <=> 5,10-Methylenetetrahydrofolate + Ammonia + CO2 + NADH + H+ (R01221, EC 1.4.1.27). Catalysed by dihydrolipoyl dehydrogenase: lpdA.
  Demethylmenaquinol <=> Menaquinol. Demethylmenaquinol + S-Adenosyl-L-methionine <=> Menaquinol + S-Adenosyl-L-homocysteine (R09736, EC 2.1.1.163). Catalysed by demethylmenaquinone methyltransferase / 2-methoxy-6-polyprenyl-1,4-benzoquinol methylase: ubiE.
  Coproporphyrin III <=> Fe-coproporphyrin III. Fe-coproporphyrin III + 2 H+ <=> Coproporphyrin III + Fe2+ (R11329, EC 4.99.1.9). Catalysed by protoporphyrin/coproporphyrin ferrochelatase: hemH.
  Nicotinate D-ribonucleotide <=> Deamino-NAD+. ATP + Nicotinate D-ribonucleotide <=> Diphosphate + Deamino-NAD+ (R03005, EC 2.7.7.18). Catalysed by nicotinate-nucleotide adenylyltransferase: nadD (CLIBASIA_02680).
  Deamino-NAD+ <=> NAD+. ATP + Deamino-NAD+ + Ammonia <=> AMP + Diphosphate + NAD+ (R00189, EC 6.3.1.5). Catalysed by NAD+ synthase: nadE (CLIBASIA_04500).
  (Z)-But-2-ene-1,2,3-tricarboxylate <=> (2S,3R)-3-Hydroxybutane-1,2,3-tricarboxylate. (2S,3R)-3-Hydroxybutane-1,2,3-tricarboxylate <=> (Z)-But-2-ene-1,2,3-tricarboxylate + H2O (R04425, EC 4.2.1.99). Catalysed by aconitate hydratase A / 2-methylisocitrate dehydratase: acnA.

Name of this pathway: Metabolic pathways - Candidatus Liberibacter asiaticus psy62
KEGG pathway las01100
